One subsystem of AGORA2 Klebsiella pneumoniae subsp pneumoniae 12 3578, a genome-scale metabolic model of Klebsiella pneumoniae subsp pneumoniae 12 3578, version 2.01: 24 reactions and 19 genes.
Reactions are grouped by the subsystem they have in other AGORA2 strains.

1. oxidoreductase, EC 1.14.13.-
   2-Octaprenyl-3-methyl-6-methoxy-1,4-benzoquinone + NADPH + O2 → H2O + NADP+ + 2-Octaprenyl-3-methyl-5-hydroxy-6-methoxy-1,4-benzoquinone  (cytoplasm)
   Genes: 1306950.3.5402_16.peg
   MetaNetX MNXR60025

2. 3-demethylubiquinone-9 3-o-methyltransferase, EC 2.1.1.64
   S-Adenosyl-L-methionine + 2-Octaprenyl-3-methyl-5-hydroxy-6-methoxy-1,4-benzoquinone ⇌ S-Adenosyl-L-homocysteine + Ubiquinone-8  (cytoplasm)
   Genes: 1306950.3.1261_11.peg or 1306950.3.1261_11.peg or 1306950.3.1554_11.peg or 1306950.3.1554_11.peg
   MetaNetX MNXR85363

3. S-adenosylmethione:2-demthylmenaquinone methyltransferase (menaquinone 8)
   2-Demethylmenaquinone 8 + S-Adenosyl-L-methionine ⇌ S-Adenosyl-L-homocysteine + H+ + Menaquinone 8  (cytoplasm)
   Genes: 1306950.3.1423.peg
   MetaNetX MNXR68360

4. S-adenosylmethione:2-demthylmenaquinole methyltransferase (menaquinone 8), EC 2.1.1.163
   2-Demethylmenaquinol 8 + S-Adenosyl-L-methionine → S-Adenosyl-L-homocysteine + H+ + Menaquinol 8  (cytoplasm)
   MetaNetX MNXR710

5. Chorismate pyruvate lyase, EC 4.1.3.40
   chorismate → 4-hydroxybenzoate + Pyruvate  (cytoplasm)
   Genes: 1306950.3.2988_1.peg
   MetaNetX MNXR1161

6. Hydroxybenzoate octaprenyltransferase, EC 2.5.1.39
   4-hydroxybenzoate + all-trans-Octaprenyl diphosphate → 3-Octaprenyl-4-hydroxybenzoate + Diphosphate  (cytoplasm)
   Genes: 1306950.3.2987_4.peg
   MetaNetX MNXR55621

7. Octaprenyl-hydroxybenzoate decarboxylase, EC 4.1.1.-
   3-Octaprenyl-4-hydroxybenzoate + H+ → 2-Octaprenylphenol + CO2  (cytoplasm)
   Genes: 1306950.3.108_6.peg or 1306950.3.1414_6.peg
   MetaNetX MNXR3978

8. R04987, EC 1.14.13.-
   2-Octaprenylphenol + H+ + NADPH + O2 → 2-Octaprenyl-6-hydroxyphenol + H2O + NADP+  (cytoplasm)
   Genes: 1306950.3.2187.peg
   MetaNetX MNXR15867

9. 2-octaprenyl-6-hydroxyphenol methylase, EC 2.1.1.222, 2.1.1.64
   2-Octaprenyl-6-hydroxyphenol + S-Adenosyl-L-methionine → 2-Octaprenyl-6-methoxyphenol + S-Adenosyl-L-homocysteine + H+  (cytoplasm)
   Genes: 1306950.3.1261_11.peg or 1306950.3.1261_11.peg or 1306950.3.1554_11.peg or 1306950.3.1554_11.peg
   MetaNetX MNXR3953

10. 2-octaprenyl-6-methoxyphenol hydroxylase, EC 1.14.13.-
   2-Octaprenyl-6-methoxyphenol + O2 → 2-Octaprenyl-6-methoxy-1,4-benzoquinone + H2O  (cytoplasm)
   Genes: 1306950.3.2186.peg
   MetaNetX MNXR80794

11. 2-octaprenyl-6-methoxyphenol hydroxylase (anaerobic), EC 1.14.13.-
   2-Octaprenyl-6-methoxyphenol + 2 ATP + 3 H2O + NAD+ → 2-Octaprenyl-6-methoxy-1,4-benzoquinol + 2 ADP + 3 H+ + NADH + 2 phosphate  (cytoplasm)

12. 2-Octaprenyl-6-methoxy-benzoquinol methylase, EC 2.1.1.201
   2-Octaprenyl-6-methoxy-1,4-benzoquinol + S-Adenosyl-L-methionine → 2-Octaprenyl-3-methyl-6-methoxy- 1,4-benzoquinol + S-Adenosyl-L-homocysteine + H+  (cytoplasm)
   MetaNetX MNXR69584

13. 2-Octaprenyl-3-methyl-6-methoxy-1,4-benzoquinol hydroxylase (anaerobic), EC 1.14.13.-
   2-Octaprenyl-3-methyl-6-methoxy- 1,4-benzoquinol + 2 ATP + 3 H2O + NAD+ → 2-Octaprenyl-3-methyl-5-hydroxy-6-methoxy-1,4-benzoquinol + 2 ADP + 3 H+ + NADH + 2 phosphate  (cytoplasm)
   MetaNetX MNXR69587

14. 3-Dimethylubiquinonol 3-methyltransferase, EC 2.1.1.64
   2-Octaprenyl-3-methyl-5-hydroxy-6-methoxy-1,4-benzoquinol + S-Adenosyl-L-methionine → S-Adenosyl-L-homocysteine + H+ + Ubiquinol-8  (cytoplasm)
   MetaNetX MNXR1632

15. 2-Octaprenylphenol hydroxylase (anaerobic)
   2-Octaprenylphenol + 2 ATP + 3 H2O + NAD+ → 2-Octaprenyl-6-hydroxyphenol + 2 ADP + 3 H+ + NADH + 2 phosphate  (cytoplasm)
   MetaNetX MNXR3981

16. isochorismate synthase, EC 5.4.99.6
   chorismate ⇌ Isochorismate  (cytoplasm)
   Genes: 1306950.3.1233.peg
   MetaNetX MNXR3070

17. 2-succinyl-5-enolpyruvyl-6-hydroxy-3-cyclohexene-1-carboxylic-acid synthase, EC 2.2.1.9
   2-Oxoglutarate + H+ + Isochorismate → 2-Succinyl-5-enolpyruvyl-6-hydroxy-3-cyclohexene-1-carboxylate + CO2  (cytoplasm)
   Genes: 1306950.3.1234.peg
   MetaNetX MNXR57284

18. 2-succinyl-6-hydroxy-2,4-cyclohexadiene-1-carboxylate synthase, EC 4.2.99.20
   2-Succinyl-5-enolpyruvyl-6-hydroxy-3-cyclohexene-1-carboxylate → 2-Succinyl-6-hydroxy-2,4-cyclohexadiene-1-carboxylate + Pyruvate  (cytoplasm)
   Genes: 1306950.3.1235.peg
   MetaNetX MNXR57288

19. O-succinylbenzoate-CoA synthase, EC 4.2.1.-
   2-Succinyl-6-hydroxy-2,4-cyclohexadiene-1-carboxylate → H2O + o-Succinylbenzoate  (cytoplasm)
   Genes: 1306950.3.1237.peg
   MetaNetX MNXR4945

20. o-succinylbenzoate-CoA ligase, EC 6.2.1.26
   ATP + CoA + o-Succinylbenzoate → AMP + Diphosphate + O-Succinylbenzoyl-CoA  (cytoplasm)
   Genes: 1306950.3.1238.peg
   MetaNetX MNXR4944

21. 1,4-dihydroxy-2-naphthoyl-CoA synthase
   H+ + O-Succinylbenzoyl-CoA → 1,4-Dihydroxy-2-naphthoyl-CoA + H2O  (cytoplasm)
   Genes: J175_RS0106230

22. 1,4-dihydroxy-2-naphthoyl-CoA hydrolase
   1,4-Dihydroxy-2-naphthoyl-CoA + H2O → CoA + 1,4-Dihydroxy-2-naphthoate + H+  (cytoplasm)
   Genes: 1306950.3.4321.peg

23. 1,4-dihydroxy-2-naphthoate octaprenyltransferase
   1,4-Dihydroxy-2-naphthoate + all-trans-Octaprenyl diphosphate → 2-Demethylmenaquinone 8 + CO2 + H+ + Diphosphate  (cytoplasm)
   Genes: 1306950.3.2251.peg

24. naphthoate synthase, EC 4.1.3.36
   O-Succinylbenzoyl-CoA → CoA + 1,4-Dihydroxy-2-naphthoate  (cytoplasm)
   Genes: 1306950.3.1236.peg
   MetaNetX MNXR3857

Genes: 1306950.3.5402_16.peg, 1306950.3.2186.peg, 1306950.3.1423.peg, 1306950.3.2988_1.peg, 1306950.3.2251.peg, J175_RS0106230, 1306950.3.1261_11.peg, 1306950.3.1554_11.peg, 1306950.3.2987_4.peg, 1306950.3.1233.peg, 1306950.3.4321.peg, 1306950.3.2187.peg, 1306950.3.1236.peg, 1306950.3.108_6.peg, 1306950.3.1414_6.peg, 1306950.3.1234.peg, 1306950.3.1235.peg, 1306950.3.1238.peg, 1306950.3.1237.peg

Subsystem: Ubiquinone and other terpenoid-quinone biosynthesis